One subsystem of Model Exported from COBRA Toolbox (hongzhonglu/yeast_GEM_multi_omics_analysis), a genome-scale metabolic model of Saccharomyces cerevisiae S288C: 18 reactions and 24 genes.

1. citrate to cis-aconitate(3-), cytoplasmic
   citrate <-> cis-aconitate + H2O  (cytoplasm)
   Genes: ACO1

2. cis-aconitate(3-) to isocitrate
   cis-aconitate + H2O <-> isocitrate  (cytoplasm)
   Genes: ACO1

3. fumarase, cytoplasmic
   fumarate + H2O <-> (S)-malate  (cytoplasm)
   Genes: FUM1

4. malate dehydrogenase, cytoplasmic
   (S)-malate + NAD <-> H+ + NADH + oxaloacetate  (cytoplasm)
   Genes: MDH2

5. malate dehydrogenase, peroxisomal
   (S)-malate + NAD <-> H+ + NADH + oxaloacetate  (cytoplasm)
   Genes: MDH3

6. citrate synthase, peroxisomal
   acetyl-CoA + H2O + oxaloacetate -> citrate + coenzyme A + H+  (cytoplasm)
   Genes: CIT2

7. cis-aconitate(3-) to isocitrate
   cis-aconitate + H2O <-> isocitrate  (cytoplasm)
   Genes: ACO1

8. isocitrate dehydrogenase (NAD+)
   isocitrate + NAD -> 2-oxoglutarate + carbon dioxide + NADH  (cytoplasm)
   Genes: IDH1 and IDH2

9. oxoglutarate dehydrogenase (lipoamide)
   2-oxoglutarate + H+ + lipoamide -> carbon dioxide + S(8)-succinyldihydrolipoamide  (cytoplasm)
   Genes: (KGD2 and LPD1 and KGD1 and KGD4) or (KGD2 and LPD1 and KGD1)

10. oxoglutarate dehydrogenase (dihydrolipoamide S-succinyltransferase)
   coenzyme A + S(8)-succinyldihydrolipoamide -> dihydrolipoamide + succinyl-CoA  (cytoplasm)
   Genes: (KGD2 and LPD1 and KGD1 and KGD4) or (KGD2 and LPD1 and KGD1)

11. succinate-CoA ligase (ADP-forming)
   ADP + phosphate + succinyl-CoA -> ATP + coenzyme A + succinate  (cytoplasm)
   Genes: LSC2 and LSC1

12. fumarate reductase
   FADH2 + fumarate <-> FAD + H+ + succinate  (cytoplasm)
   Genes: FRD1
   Note: model.S(606,350) curated (PR #222)

13. succinate dehydrogenase (ubiquinone-6)
   succinate + ubiquinone-6 <-> fumarate + ubiquinol-6  (cytoplasm)
   Genes: (SDH4 and SDH9 and SDH3 and SDH2) or (SDH4 and SDH3 and SDH1 and SDH2) or (SHH4 and SDH9 and SDH3 and SDH2)

14. fumarase
   fumarate + H2O <-> (S)-malate  (cytoplasm)
   Genes: FUM1

15. malate dehydrogenase
   (S)-malate + NAD <-> H+ + NADH + oxaloacetate  (cytoplasm)
   Genes: MDH1

16. citrate synthase
   acetyl-CoA + H2O + oxaloacetate -> citrate + coenzyme A + H+  (cytoplasm)
   Genes: CIT1 or CIT3

17. citrate to cis-aconitate(3-)
   citrate <-> cis-aconitate + H2O  (cytoplasm)
   Genes: ACO1

18. isocitrate dehydrogenase
   isocitrate + NADP(+) -> 2-oxoglutarate + carbon dioxide + NADPH  (cytoplasm)
   Genes: IDP1

Genes: ACO1, CIT1, CIT3, CIT2, FUM1, FRD1, IDH1, IDH2, MDH1, MDH2, MDH3, KGD2, LPD1, KGD1, KGD4, SDH4, SDH9, SDH3, SDH2, SDH1, SHH4, LSC2, LSC1, IDP1

Subsystem: Citrate cycle (TCA cycle)